1244529.3 (emmamglass/PATHGENN): Aminobenzoate degradation
Organism: Campylobacter fetus subsp. testudinum Sp3
7 reactions and 8 genes.
The model file names no subsystems; reactions are grouped by the subsystem or pathway that their identifiers have in BiGG, VMH, KEGG or MetaCyc, so a group may be only a fragment of its pathway.
Gene identifiers with a prefix, such as lagg:B0E33_10030, appear to be sequence matches in KEGG and can belong to other species.

reaction | equation | compartment | EC | gene rule | PMID
Acylamide aminohydrolase | Benzamide + H2O -> Benzoate + NH3 | cytosol | 3.5.1.4 | lagg:B0E33_10030 or mvq:MYVA_1393 | -
Nitrile aminohydrolase | Cyanobenzene + 2 H2O <-> NH3 + Benzoate | cytosol | 3.5.5.1 | camp:CFT03427_0618 | -
vanillin:NAD oxidoreductase | Vanillin + H2O + NAD <-> Vanillate + NADH + 2 H+ | cytosol | 1.2.1.67 | pstg:E8M01_18255 | -
4-Hydroxybenzoate Carboxy-Lyase (Phenol-Forming) | 4-Hydroxybenzoate + H+ -> Phenol + CO2 | cytosol | 4.1.1.61 | camp:CFT03427_1614 | -
(S)-2-Hydroxy-2-Phenylacetate:Acceptor 2-Oxidoreductase | (S)-Mandelate + FMN <-> Benzoylformate + FMNH2 | cytosol | 1.1.99.31 | bhm:D558_0941 | -
4-Nitrophenylphosphatase | 4-Nitrophenyl phosphate + H2O <-> PNP + Phosphate | cytosol | 3.1.3.1, 3.1.3.2, 3.1.3.41 | dte:Dester_0735 | -
Benzoyl phosphate phosphohydrolase | Benzoyl phosphate + H2O -> Phosphate + H+ + Benzoate | cytosol | 3.6.1.7 | vao:FA707_03360 | -

Genes: lagg:B0E33_10030, mvq:MYVA_1393, pstg:E8M01_18255, camp:CFT03427_0618, camp:CFT03427_1614, bhm:D558_0941, dte:Dester_0735, vao:FA707_03360